Pathway: Metabolic pathways - Nomia melanderi (Alkali bee) (part 4 of 9)
KEGG pathway nmea01100
Organism: Nomia melanderi (Alkali bee) (Eukaryotes > Animals > Insects > Hymenoptera)
Projected from a reference pathway through KEGG orthologs, so not all of it need apply to this organism.

Lysine degradation, lysine => saccharopine => acetoacetyl-CoA (module M00032, partly present):
4) L-2-Aminoadipate <=> 2-Oxoadipate. L-2-Aminoadipate + 2-Oxoglutarate <=> 2-Oxoadipate + L-Glutamate (R01939, EC 2.6.1.39). Catalysed by kynurenine/2-aminoadipate aminotransferase: 116426614, 116426615, 116426908.
5) 2-Oxoadipate + Enzyme N6-(lipoyl)lysine => [Dihydrolipoyllysine-residue succinyltransferase] S-glutaryldihydrolipoyllysine. 2-Oxoadipate + Enzyme N6-(lipoyl)lysine <=> [Dihydrolipoyllysine-residue succinyltransferase] S-glutaryldihydrolipoyllysine + CO2 (R01940, EC 1.2.4.-). Catalysed by 2-oxoadipate dehydrogenase E1 component: 116433649. Alternatively: 2-Oxoadipate + Thiamin diphosphate <=> 4-Carboxy-1-hydroxybutyryl-ThPP + CO2 (R13166, EC 1.2.4.-). Catalysed by 2-oxoadipate dehydrogenase E1 component: 116433649. Then: 4-Carboxy-1-hydroxybutyryl-ThPP + Enzyme N6-(lipoyl)lysine <=> [Dihydrolipoyllysine-residue succinyltransferase] S-glutaryldihydrolipoyllysine + Thiamin diphosphate (R13167, EC 1.2.4.-). Catalysed by 2-oxoadipate dehydrogenase E1 component: 116433649.
6) [Dihydrolipoyllysine-residue succinyltransferase] S-glutaryldihydrolipoyllysine => Glutaryl-CoA. Glutaryl-CoA + Enzyme N6-(dihydrolipoyl)lysine <=> CoA + [Dihydrolipoyllysine-residue succinyltransferase] S-glutaryldihydrolipoyllysine (R02571, EC 2.3.1.61). Catalysed by 2-oxoglutarate dehydrogenase E2 component (dihydrolipoamide succinyltransferase): 116427363.
Alternative to steps 5-6: 2-Oxoadipate <=> Glutaryl-CoA. 2-Oxoadipate + CoA + NAD+ <=> Glutaryl-CoA + CO2 + NADH + H+ (R01933, EC 1.2.1.-). Catalysed by dihydrolipoyl dehydrogenase: 116424645; 2-oxoglutarate dehydrogenase E2 component (dihydrolipoamide succinyltransferase): 116427363; 2-oxoadipate dehydrogenase E1 component: 116433649.
7) New starting compound: Enzyme N6-(dihydrolipoyl)lysine <=> Enzyme N6-(lipoyl)lysine. Reaction R07618 (116424645), as in step 6 of module M00009.
8) From the product of step 6: Glutaryl-CoA <=> Crotonoyl-CoA. Glutaryl-CoA + Electron-transferring flavoprotein <=> Crotonoyl-CoA + Reduced electron-transferring flavoprotein + CO2 (R02488, EC 1.3.8.6). Catalysed by glutaryl-CoA dehydrogenase: 116433612.
9) Crotonoyl-CoA <=> (S)-3-Hydroxybutanoyl-CoA. Reaction R03026 (Echs1, Mtpalpha), as in step 26 of module M00087.
10) (S)-3-Hydroxybutanoyl-CoA <=> Acetoacetyl-CoA. Reaction R01975. No gene is listed for this step.

GPI-anchor biosynthesis, core oligosaccharide (module M00065, partly present):
1) 1-Phosphatidyl-D-myo-inositol <=> (GlcNAc)1 (Ino-P)1. UDP-N-acetyl-D-glucosamine + 1-Phosphatidyl-D-myo-inositol <=> UDP + G00143 (R05916, EC 2.4.1.198). Catalysed by phosphatidylinositol N-acetylglucosaminyltransferase subunit A: PIG-A (116425921); phosphatidylinositol N-acetylglucosaminyltransferase subunit C: PIG-C (116434776); phosphatidylinositol N-acetylglucosaminyltransferase subunit Q: PIG-Q (116427198); dolichol phosphate-mannose biosynthesis regulatory protein: 116430197.
2) (GlcNAc)1 (Ino-P)1 <=> (GlcN)1 (Ino-P)1. G00143 + H2O <=> G00144 + Acetate (R05917, EC 3.5.1.89). Catalysed by N-acetylglucosaminylphosphatidylinositol deacetylase: PIG-L (116427899).
3) (GlcN)1 (Ino-P)1 <=> (GlcN)1 (Ino(acyl)-P)1. G00144 + Palmitoyl-CoA <=> G00145 + CoA (R05918, EC 2.3.-.-). Catalysed by glucosaminylphosphatidylinositol acyltransferase: 116424869.
4) (GlcN)1 (Ino(acyl)-P)1 <=> (GlcN)1 (Ino(acyl)-P)1 (Man)1. Dolichyl phosphate D-mannose + G00145 <=> Dolichyl phosphate + G00146 (R05919, EC 2.4.1.-). Catalysed by GPI mannosyltransferase 1 subunit M: 116430100; GPI mannosyltransferase 1 subunit X: 116426132.
5) (GlcN)1 (Ino(acyl)-P)1 (Man)1 <=> (GlcN)1 (Ino(acyl)-P)1 (Man)2. G00146 + Dolichyl phosphate D-mannose <=> G13128 + Dolichyl phosphate (R12350, EC 2.4.1.-). Catalysed by GPI mannosyltransferase 2: PIG-V (116428722).
6) (GlcN)1 (Ino(acyl)-P)1 (Man)2 <=> (GlcN)1 (Ino(acyl)-P)1 (Man)2 (EtN)1 (P)1. G13128 + Phosphatidylethanolamine <=> G00148 + 1,2-Diacyl-sn-glycerol (R12351, EC 2.7.-.-). Catalysed by GPI ethanolamine phosphate transferase 1: 116423931.
7) (GlcN)1 (Ino(acyl)-P)1 (Man)2 (EtN)1 (P)1 <=> (GlcN)1 (Ino(acyl)-P)1 (Man)3 (EtN)1 (P)1. Dolichyl phosphate D-mannose + G00148 <=> Dolichyl phosphate + G00149 (R05922, EC 2.4.1.-). Catalysed by GPI mannosyltransferase 3: PIG-B (116427265).
8) (GlcN)1 (Ino(acyl)-P)1 (Man)3 (EtN)1 (P)1 <=> (GlcN)1 (Ino(acyl)-P)1 (Man)3 (EtN)2 (P)2. Phosphatidylethanolamine + G00149 <=> 1,2-Diacyl-sn-glycerol + G13044 (R08107, EC 2.7.-.-). Catalysed by GPI ethanolamine phosphate transferase 2/3 subunit F: PIG-F (116432413); GPI ethanolamine phosphate transferase 3 subunit O: PIG-O (116424387).
9) (GlcN)1 (Ino(acyl)-P)1 (Man)3 (EtN)2 (P)2 <=> (GlcN)1 (Ino(acyl)-P)1 (Man)3 (EtN)3 (P)3. Phosphatidylethanolamine + G13044 <=> 1,2-Diacyl-sn-glycerol + G13152 (R12702, EC 2.7.-.-). Catalysed by GPI ethanolamine phosphate transferase 2/3 subunit F: PIG-F; ethanolamine phosphate transferase 2 subunit G: PIG-G (116429071).

Photorespiration (module M00532, partly present):
1) D-Ribulose 1,5-bisphosphate <=> 2-Phosphoglycolate + 3-Phospho-D-glycerate. Reaction R03140. No gene is listed for this step.
2) 2-Phosphoglycolate <=> Glycolate. 2-Phosphoglycolate + H2O <=> Glycolate + Orthophosphate (R01334, EC 3.1.3.18). Catalysed by phosphoglycolate phosphatase: 116434662.
3) Glycolate + Oxygen <=> Glyoxylate + Hydrogen peroxide (R00475, EC 1.1.3.15). Catalysed by (S)-2-hydroxy-acid oxidase: Hao (116423941).
4) Hydrogen peroxide => Oxygen. 2 Hydrogen peroxide <=> Oxygen + 2 H2O (R00009, EC 1.11.1.6). Catalysed by catalase: Cat (116428787).
5) From the product of step 3: Glyoxylate + L-Glutamate <=> 2-Oxoglutarate + Glycine. Glycine + 2-Oxoglutarate <=> Glyoxylate + L-Glutamate (R00372, EC 2.6.1.44). Catalysed by alanine-glyoxylate transaminase / (R)-3-amino-2-methylpropionate-pyruvate transaminase: 116434807; alanine-glyoxylate transaminase / serine-glyoxylate transaminase / serine-pyruvate transaminase: Agxt (116430428).
Alternative to step 5: Glyoxylate <=> Glycine. L-Alanine + Glyoxylate <=> Pyruvate + Glycine (R00369, EC 2.6.1.44). Catalysed by alanine-glyoxylate transaminase / (R)-3-amino-2-methylpropionate-pyruvate transaminase: 116434807; alanine-glyoxylate transaminase / serine-glyoxylate transaminase / serine-pyruvate transaminase: Agxt.
6) Glycine <=> L-Serine. Reaction R00945 (Shmt), as in step 1 of module M00141.
7) L-Serine + Glyoxylate <=> Hydroxypyruvate + Glycine (R00588, EC 2.6.1.45). Catalysed by alanine-glyoxylate transaminase / serine-glyoxylate transaminase / serine-pyruvate transaminase: Agxt.
8) Hydroxypyruvate <=> D-Glycerate. D-Glycerate + NAD+ <=> Hydroxypyruvate + NADH + H+ (R01388, EC 1.1.1.81). Catalysed by glyoxylate/hydroxypyruvate reductase: 116429562, 116430913. Alternatively: D-Glycerate + NADP+ <=> Hydroxypyruvate + NADPH + H+ (R01392, EC 1.1.1.79, 1.1.1.81). Catalysed by glyoxylate/hydroxypyruvate reductase: 116429562, 116430913.
9) D-Glycerate <=> 3-Phospho-D-glycerate. Reaction R01514. No gene is listed for this step.
10) From the product of step 7: Glycine <=> Ammonia. Reaction R01221 (116426003, 116424645, 116429081, ppl), as in step 4 of module M00621.

Tetrahydrofolate biosynthesis, GTP => THF (module M00126, partly present):
1) GTP <=> Formamidopyrimidine nucleoside triphosphate. Reaction R00428 (116428271), as in step 1 of module M00842.
2) Formamidopyrimidine nucleoside triphosphate <=> 2,5-Diaminopyrimidine nucleoside triphosphate. Reaction R05046 (116428271), as in step 2 of module M00842.
3) 2,5-Diaminopyrimidine nucleoside triphosphate <=> 2,5-Diamino-6-(5'-triphosphoryl-3',4'-trihydroxy-2'-oxopentyl)-amino-4-oxopyrimidine. Reaction R05048 (116428271), as in step 3 of module M00842.
4) 2,5-Diamino-6-(5'-triphosphoryl-3',4'-trihydroxy-2'-oxopentyl)-amino-4-oxopyrimidine <=> 7,8-Dihydroneopterin 3'-triphosphate. Reaction R04639 (116428271), as in step 4 of module M00842.
5) 7,8-Dihydroneopterin 3'-triphosphate <=> Dihydroneopterin phosphate. Reaction R04638. No gene is listed for this step.
6) Dihydroneopterin phosphate <=> 7,8-Dihydroneopterin. Reaction R04621. No gene is listed for this step.
Alternative to steps 5-6: 7,8-Dihydroneopterin 3'-triphosphate <=> 7,8-Dihydroneopterin. 7,8-Dihydroneopterin 3'-triphosphate + 3 H2O <=> 7,8-Dihydroneopterin + 3 Orthophosphate (R04620, EC 3.1.3.1). Catalysed by alkaline phosphatase: 116427050, 116430083, 116431716.
7) 7,8-Dihydroneopterin <=> 6-(Hydroxymethyl)-7,8-dihydropterin. Reaction R03504. No gene is listed for this step.
8) 6-(Hydroxymethyl)-7,8-dihydropterin <=> 6-Hydroxymethyl-7,8-dihydropterin diphosphate. Reaction R03503. No gene is listed for this step.
9) From the product of step 7: 6-(Hydroxymethyl)-7,8-dihydropterin <=> Dihydropteroate. Reaction R03066. No gene is listed for this step.
10) From the product of step 8: 6-Hydroxymethyl-7,8-dihydropterin diphosphate <=> Dihydropteroate. Reaction R03067. No gene is listed for this step.
11) Dihydropteroate <=> Dihydrofolate. ATP + Dihydropteroate + L-Glutamate <=> ADP + Orthophosphate + Dihydrofolate (R02237, EC 6.3.2.17). Catalysed by folylpolyglutamate synthase: Fpgs1 (116434852).
12) Dihydrofolate <=> Tetrahydrofolate. Tetrahydrofolate + NAD+ <=> Dihydrofolate + NADH + H+ (R00936, EC 1.5.1.3). Catalysed by dihydrofolate reductase: Dhfr (116426871). Alternatively: Tetrahydrofolate + NADP+ <=> Dihydrofolate + NADPH + H+ (R00939, EC 1.5.1.3). Catalysed by dihydrofolate reductase: Dhfr.

Methionine salvage pathway (module M00034, partly present):
1) L-Methionine <=> S-Adenosyl-L-methionine. Reaction R00177 (Sam-S), as in step 1 of module M00035.
2) S-Adenosyl-L-methionine <=> S-Adenosylmethioninamine. S-Adenosyl-L-methionine + H+ <=> S-Adenosylmethioninamine + CO2 (R00178, EC 4.1.1.50). Catalysed by S-adenosylmethionine decarboxylase: SamDC (116426335).
3) S-Adenosylmethioninamine <=> 5'-Methylthioadenosine. S-Adenosylmethioninamine + Putrescine <=> 5'-Methylthioadenosine + Spermidine (R01920, EC 2.5.1.16). Catalysed by spermidine synthase: SpdS (116428547).
4) 5'-Methylthioadenosine <=> 5-Methylthio-D-ribose. Reaction R01401. No gene is listed for this step.
5) 5-Methylthio-D-ribose <=> S-Methyl-5-thio-D-ribose 1-phosphate. Reaction R04143. No gene is listed for this step.
Alternative to steps 4-5: 5'-Methylthioadenosine <=> S-Methyl-5-thio-D-ribose 1-phosphate. 5'-Methylthioadenosine + Orthophosphate <=> Adenine + S-Methyl-5-thio-D-ribose 1-phosphate (R01402, EC 2.4.2.28). Catalysed by 5'-methylthioadenosine phosphorylase: 116431706.
6) S-Methyl-5-thio-D-ribose 1-phosphate <=> S-Methyl-5-thio-D-ribulose 1-phosphate (R04420, EC 5.3.1.23). Catalysed by methylthioribose-1-phosphate isomerase: 116430300.
7) S-Methyl-5-thio-D-ribulose 1-phosphate <=> 2,3-Diketo-5-methylthiopentyl-1-phosphate. S-Methyl-5-thio-D-ribulose 1-phosphate <=> 2,3-Diketo-5-methylthiopentyl-1-phosphate + H2O (R07392, EC 4.2.1.109). Catalysed by methylthioribulose-1-phosphate dehydratase: 116426953.
8) 2,3-Diketo-5-methylthiopentyl-1-phosphate <=> 2-Hydroxy-3-keto-5-methylthiopentenyl-1-phosphate. Reaction R07393. No gene is listed for this step.
9) 2-Hydroxy-3-keto-5-methylthiopentenyl-1-phosphate <=> 1,2-Dihydroxy-5-(methylthio)pent-1-en-3-one. Reaction R07394. No gene is listed for this step.
10) 1,2-Dihydroxy-5-(methylthio)pent-1-en-3-one <=> 4-Methylthio-2-oxobutanoic acid. 1,2-Dihydroxy-5-(methylthio)pent-1-en-3-one + Oxygen <=> 4-Methylthio-2-oxobutanoic acid + Formate (R07364, EC 1.13.11.54). Catalysed by 1,2-dihydroxy-3-keto-5-methylthiopentene dioxygenase: Adi1 (116431469).
11) 4-Methylthio-2-oxobutanoic acid <=> L-Methionine. 4-Methylthio-2-oxobutanoic acid + L-Glutamate <=> L-Methionine + 2-Oxoglutarate (R07396, EC 2.6.1.5). Catalysed by tyrosine aminotransferase: Tat.

Heparan sulfate degradation (module M00078, partly present):
1) Heparan sulfate <=> (GlcA)2 (GlcN)1 (GlcNAc)1 (LIdoA)1 (S)4. Heparan sulfate + H2O <=> Heparan sulfate + G13034 (R07811, EC 3.2.1.166). Catalysed by heparanase: 116431518.
2) (GlcA)2 (GlcN)1 (GlcNAc)1 (LIdoA)1 (S)4 <=> (GlcA)2 (GlcN)1 (GlcNAc)1 (LIdoA)1 (S)3. G13034 + H2O <=> G13035 + Sulfate (R07812, EC 3.1.6.13). Catalysed by iduronate 2-sulfatase: Ids (116427173).
3) (GlcA)2 (GlcN)1 (GlcNAc)1 (LIdoA)1 (S)3 <=> (GlcA)2 (GlcN)1 (GlcNAc)1 (S)3. Reaction R07813. No gene is listed for this step.
4) (GlcA)2 (GlcN)1 (GlcNAc)1 (S)3 <=> (GlcA)2 (GlcN)1 (GlcNAc)1 (S)2. G13036 + H2O <=> G13037 + Sulfate (R07814, EC 3.10.1.1). Catalysed by N-sulfoglucosamine sulfohydrolase: Sgsh (116425802).
5) (GlcA)2 (GlcN)1 (GlcNAc)1 (S)2 <=> (GlcA)2 (GlcNAc)2 (S)2. Acetyl-CoA + G13037 <=> CoA + G13038 (R07815, EC 2.3.1.78). Catalysed by heparan-alpha-glucosaminide N-acetyltransferase: 116423945, 116424377.
6) (GlcA)2 (GlcNAc)2 (S)2 <=> (GlcA)2 (GlcNAc)1 (S)2. G13038 + H2O <=> G13039 + N-Acetyl-D-glucosamine (R07816, EC 3.2.1.50). Catalysed by alpha-N-acetylglucosaminidase: Naglu (116432676).
7) (GlcA)2 (GlcNAc)1 (S)2 <=> (GlcA)2 (GlcNAc)1 (S)1. Reaction R07817. No gene is listed for this step.
8) (GlcA)2 (GlcNAc)1 (S)1 <=> (GlcA)1 (GlcNAc)1 (S)1. G13040 + H2O <=> G09660 + D-Glucuronate (R07818, EC 3.2.1.31). Catalysed by beta-glucuronidase: 116428079.
9) (GlcA)1 (GlcNAc)1 (S)1 <=> (GlcA)1 (GlcNAc)1. G09660 + H2O <=> G02632 + Sulfate (R07819, EC 3.1.6.14). Catalysed by N-acetylglucosamine-6-sulfatase: 116429676.

De novo pyrimidine biosynthesis, glutamine (+ PRPP) => UMP (module M00051, partly present):
1) L-Glutamine <=> Carbamoyl phosphate. 2 ATP + L-Glutamine + HCO3- + H2O <=> 2 ADP + Orthophosphate + L-Glutamate + Carbamoyl phosphate (R00575, EC 6.3.5.5). Catalysed by carbamoyl-phosphate synthase / aspartate carbamoyltransferase / dihydroorotase: rudimentary (116428453).
2) Carbamoyl phosphate <=> N-Carbamoyl-L-aspartate. Carbamoyl phosphate + L-Aspartate <=> Orthophosphate + N-Carbamoyl-L-aspartate (R01397, EC 2.1.3.2). Catalysed by carbamoyl-phosphate synthase / aspartate carbamoyltransferase / dihydroorotase: rudimentary.
3) N-Carbamoyl-L-aspartate <=> (S)-Dihydroorotate. (S)-Dihydroorotate + H2O <=> N-Carbamoyl-L-aspartate (R01993, EC 3.5.2.3). Catalysed by carbamoyl-phosphate synthase / aspartate carbamoyltransferase / dihydroorotase: rudimentary.
4) (S)-Dihydroorotate <=> Orotate. (S)-Dihydroorotate + Quinone <=> Orotate + Hydroquinone (R01868, EC 1.3.5.2). Catalysed by dihydroorotate dehydrogenase: Dhod (116433513).
5) Orotate + 5-Phospho-alpha-D-ribose 1-diphosphate <=> Orotidine 5'-phosphate. Orotidine 5'-phosphate + Diphosphate <=> Orotate + 5-Phospho-alpha-D-ribose 1-diphosphate (R01870, EC 2.4.2.10). Catalysed by uridine monophosphate synthetase: r-l (116427014).
6) Orotidine 5'-phosphate <=> UMP. Orotidine 5'-phosphate <=> UMP + CO2 (R00965, EC 4.1.1.23). Catalysed by uridine monophosphate synthetase: r-l.

Malonate semialdehyde pathway, propanoyl-CoA => acetyl-CoA (module M00013, partly present):
1) Propanoyl-CoA <=> Propenoyl-CoA. Electron-transferring flavoprotein + Propanoyl-CoA <=> Reduced electron-transferring flavoprotein + Propenoyl-CoA (R04432, EC 1.3.8.1). Catalysed by butyryl-CoA dehydrogenase: Arc42. Alternatively: Propanoyl-CoA + Oxygen <=> Propenoyl-CoA + Hydrogen peroxide (R12356, EC 1.3.3.6). Catalysed by acyl-CoA oxidase: 116425411, 116431488.
2) Propenoyl-CoA <=> 3-Hydroxypropionyl-CoA. 3-Hydroxypropionyl-CoA <=> Propenoyl-CoA + H2O (R03045, EC 4.2.1.17). Catalysed by enoyl-CoA hydratase: Echs1; enoyl-CoA hydratase / long-chain 3-hydroxyacyl-CoA dehydrogenase: Mtpalpha.
3) 3-Hydroxypropionyl-CoA <=> 3-Hydroxypropanoate. Reaction R03158. No gene is listed for this step.
4) 3-Hydroxypropanoate <=> 3-Oxopropanoate. 3-Hydroxypropanoate + NAD+ <=> 3-Oxopropanoate + NADH + H+ (R01608, EC 1.1.1.59). Catalysed by 3-hydroxyisobutyrate/3-hydroxypropionate dehydrogenase: 116426941.
5) 3-Oxopropanoate <=> Acetyl-CoA. 3-Oxopropanoate + CoA + NAD+ <=> Acetyl-CoA + CO2 + NADH + H+ (R00705, EC 1.2.1.18, 1.2.1.27). Catalysed by malonate-semialdehyde dehydrogenase (acetylating) / methylmalonate-semialdehyde dehydrogenase: 116428570. Alternatively: 3-Oxopropanoate + CoA + NADP+ <=> Acetyl-CoA + CO2 + NADPH + H+ (R00706, EC 1.2.1.18). Catalysed by malonate-semialdehyde dehydrogenase (acetylating) / methylmalonate-semialdehyde dehydrogenase: 116428570.

beta-Oxidation, peroxisome, tri/dihydroxycholestanoyl-CoA => choloyl/chenodeoxycholoyl-CoA (module M00862, partly present):
1) (25S)-3alpha,7alpha,12alpha-Trihydroxy-5beta-cholestan-26-oyl-CoA <=> (24E)-3alpha,7alpha,12alpha-Trihydroxy-5beta-cholest-24-enoyl-CoA. Reaction R08735. No gene is listed for this step.
2) (24E)-3alpha,7alpha,12alpha-Trihydroxy-5beta-cholest-24-enoyl-CoA <=> (24R,25R)-3alpha,7alpha,12alpha,24-Tetrahydroxy-5beta-cholestanoyl-CoA. (24R,25R)-3alpha,7alpha,12alpha,24-Tetrahydroxy-5beta-cholestanoyl-CoA <=> (24E)-3alpha,7alpha,12alpha-Trihydroxy-5beta-cholest-24-enoyl-CoA + H2O (R04813, EC 4.2.1.107). Catalysed by (3R)-3-hydroxyacyl-CoA dehydrogenase / 3a,7a,12a-trihydroxy-5b-cholest-24-enoyl-CoA hydratase / enoyl-CoA hydratase 2: Mfe2.
3) (24R,25R)-3alpha,7alpha,12alpha,24-Tetrahydroxy-5beta-cholestanoyl-CoA <=> 3alpha,7alpha,12alpha-Trihydroxy-5beta-24-oxocholestanoyl-CoA. (24R,25R)-3alpha,7alpha,12alpha,24-Tetrahydroxy-5beta-cholestanoyl-CoA + NAD+ <=> 3alpha,7alpha,12alpha-Trihydroxy-5beta-24-oxocholestanoyl-CoA + NADH + H+ (R04812, EC 1.1.1.-). Catalysed by (3R)-3-hydroxyacyl-CoA dehydrogenase / 3a,7a,12a-trihydroxy-5b-cholest-24-enoyl-CoA hydratase / enoyl-CoA hydratase 2: Mfe2.
4) 3alpha,7alpha,12alpha-Trihydroxy-5beta-24-oxocholestanoyl-CoA <=> Choloyl-CoA. Propanoyl-CoA + Choloyl-CoA <=> CoA + 3alpha,7alpha,12alpha-Trihydroxy-5beta-24-oxocholestanoyl-CoA (R03719, EC 2.3.1.176). Catalysed by sterol carrier protein 2: ScpX.
5) New starting compound: (25S)-3alpha,7alpha-Dihydroxy-5beta-cholestanoyl-CoA <=> (24E)-3alpha,7alpha-Dihydroxy-5beta-cholest-24-enoyl-CoA. Reaction R08740. No gene is listed for this step.
6) (24E)-3alpha,7alpha-Dihydroxy-5beta-cholest-24-enoyl-CoA <=> (24R,25R)-3alpha,7alpha,24-Trihydroxy-5beta-cholestanoyl-CoA. (24E)-3alpha,7alpha-Dihydroxy-5beta-cholest-24-enoyl-CoA + H2O <=> (24R,25R)-3alpha,7alpha,24-Trihydroxy-5beta-cholestanoyl-CoA (R04809, EC 4.2.1.107). Catalysed by (3R)-3-hydroxyacyl-CoA dehydrogenase / 3a,7a,12a-trihydroxy-5b-cholest-24-enoyl-CoA hydratase / enoyl-CoA hydratase 2: Mfe2.
7) (24R,25R)-3alpha,7alpha,24-Trihydroxy-5beta-cholestanoyl-CoA <=> 3alpha,7alpha-Dihydroxy-5beta-24-oxocholestanoyl-CoA. (24R,25R)-3alpha,7alpha,24-Trihydroxy-5beta-cholestanoyl-CoA + NAD+ <=> 3alpha,7alpha-Dihydroxy-5beta-24-oxocholestanoyl-CoA + NADH + H+ (R04810, EC 1.1.1.-). Catalysed by (3R)-3-hydroxyacyl-CoA dehydrogenase / 3a,7a,12a-trihydroxy-5b-cholest-24-enoyl-CoA hydratase / enoyl-CoA hydratase 2: Mfe2.
8) 3alpha,7alpha-Dihydroxy-5beta-24-oxocholestanoyl-CoA <=> Chenodeoxycholoyl-CoA. Propanoyl-CoA + Chenodeoxycholoyl-CoA <=> CoA + 3alpha,7alpha-Dihydroxy-5beta-24-oxocholestanoyl-CoA (R04811, EC 2.3.1.176). Catalysed by sterol carrier protein 2: ScpX.

Heme biosynthesis, bacteria, glutamyl-tRNA => coproporphyrin III => heme (module M00926, partly present):
1) L-Glutamyl-tRNA(Glu) <=> (S)-4-Amino-5-oxopentanoate. Reaction R04109. No gene is listed for this step.
2) (S)-4-Amino-5-oxopentanoate <=> 5-Aminolevulinate. Reaction R02272. No gene is listed for this step.
3) 5-Aminolevulinate <=> Porphobilinogen. Reaction R00036 (Pbgs), as in step 2 of module M00868.
4) Porphobilinogen <=> Hydroxymethylbilane. Reaction R00084 (l(3)02640), as in step 3 of module M00868.
5) Hydroxymethylbilane <=> Uroporphyrinogen III. Reaction R03165 (Uros1), as in step 4 of module M00868.
6) Uroporphyrinogen III <=> Coproporphyrinogen III. Reaction R03197 (Urod), as in step 5 of module M00868.
7) Coproporphyrinogen III <=> Coproporphyrin III. Coproporphyrinogen III + 3 Oxygen <=> Coproporphyrin III + 3 Hydrogen peroxide (R04178, EC 1.3.3.15). Catalysed by protoporphyrinogen/coproporphyrinogen III oxidase: Ppox.
8) Coproporphyrin III <=> Fe-coproporphyrin III. Fe-coproporphyrin III + 2 H+ <=> Coproporphyrin III + Fe2+ (R11329, EC 4.99.1.9). Catalysed by protoporphyrin/coproporphyrin ferrochelatase: FeCH.
9) Fe-coproporphyrin III <=> Heme. Reaction R11522. No gene is listed for this step.

N-glycan biosynthesis, complex type (module M00075, partly present):
1) (GlcNAc)3 (Man)5 (Asn)1 <=> (GlcNAc)3 (Man)3 (Asn)1. G00013 + 2 H2O <=> G00014 + 2 alpha-D-Mannose (R05984, EC 3.2.1.114). Catalysed by alpha-mannosidase II: alpha-Man-IIa (116423930).
2) (GlcNAc)3 (Man)3 (Asn)1 <=> (GlcNAc)4 (Man)3 (Asn)1. UDP-N-acetyl-D-glucosamine + G00014 <=> UDP + G00015 (R05985, EC 2.4.1.143). Catalysed by alpha-1,6-mannosyl-glycoprotein beta-1,2-N-acetylglucosaminyltransferase: Mgat2 (116433466).
3) (GlcNAc)4 (Man)3 (Asn)1 <=> (GlcNAc)5 (Man)3 (Asn)1. UDP-N-acetyl-D-glucosamine + G00015 <=> UDP + G00019 (R05986, EC 2.4.1.144). Catalysed by beta-1,4-mannosyl-glycoprotein beta-1,4-N-acetylglucosaminyltransferase: Mgat3 (116433795).
4) From the product of step 2: (GlcNAc)4 (Man)3 (Asn)1 <=> (GlcNAc)5 (Man)3 (Asn)1. UDP-N-acetyl-D-glucosamine + G00015 <=> UDP + G00020 (R05987, EC 2.4.1.145). Catalysed by alpha-1,3-mannosylglycoprotein beta-1,4-N-acetylglucosaminyltransferase A/B: Mgat4a (116424997).
5) (GlcNAc)5 (Man)3 (Asn)1 <=> (GlcNAc)6 (Man)3 (Asn)1. Reaction R05991. No gene is listed for this step.
6) (GlcNAc)6 (Man)3 (Asn)1 <=> (GlcNAc)7 (Man)3 (Asn)1. Reaction R05992. No gene is listed for this step.
7) From the product of step 2: (GlcNAc)4 (Man)3 (Asn)1 <=> Core fucose. GDP-L-fucose + G00015 <=> GDP + Core fucose (R05988, EC 2.4.1.68). Catalysed by glycoprotein 6-alpha-L-fucosyltransferase: FucT6 (116428417).
8) Core fucose <=> (Gal)2 (GlcNAc)4 (LFuc)1 (Man)3 (Asn)1. Reaction R05989. No gene is listed for this step.
9) (Gal)2 (GlcNAc)4 (LFuc)1 (Man)3 (Asn)1 <=> DS 3. Reaction R05990. No gene is listed for this step.

Pyrimidine deoxyribonucleotide biosynthesis, UDP => dTTP (module M00938, partly present):
1) UDP <=> dUDP. Reaction R02018 (RnrL, RnrS), as in step 7 of module M00053.
2) dUDP <=> dUTP. Reaction R02331 (awd, nmdyn-D7, 116435203), as in step 8 of module M00053.
3) dUTP <=> dUMP. Reaction R02100. No gene is listed for this step.
4) dUMP <=> dTMP. dUMP + 5,10-Methylenetetrahydrofolate <=> Dihydrofolate + dTMP (R02101, EC 2.1.1.45). Catalysed by thymidylate synthase: Ts (116425894).
5) dTMP <=> dTDP. ATP + dTMP <=> ADP + dTDP (R02094, EC 2.7.4.9). Catalysed by dTMP kinase: 116432089.
6) dTDP <=> dTTP. ATP + dTDP <=> ADP + dTTP (R02093, EC 2.7.4.6). Catalysed by nucleoside-diphosphate kinase: awd, nmdyn-D7, 116435203.

Ascorbate biosynthesis, plants, fructose-6P => ascorbate (module M00114, partly present):
1) D-Fructose 6-phosphate <=> D-Mannose 6-phosphate. D-Mannose 6-phosphate <=> D-Fructose 6-phosphate (R00772, EC 5.3.1.8). Catalysed by mannose-6-phosphate isomerase: Mpi (116426081).
2) D-Mannose 6-phosphate <=> D-Mannose 1-phosphate. Reaction R01818 (Pmm2), as in step 2 of module M01015.
3) D-Mannose 1-phosphate <=> GDP-mannose. Reaction R00885 (Gmppa, Gmppb), as in step 3 of module M01015.
4) GDP-mannose <=> GDP-L-galactose. Reaction R00889. No gene is listed for this step.
5) GDP-L-galactose <=> beta-L-Galactose 1-phosphate. Reaction R07678. No gene is listed for this step.
6) beta-L-Galactose 1-phosphate <=> L-Galactose. beta-L-Galactose 1-phosphate + H2O <=> L-Galactose + Orthophosphate (R07674, EC 3.1.3.93). Catalysed by inositol-phosphate phosphatase / L-galactose 1-phosphate phosphatase: 116425303.
7) L-Galactose <=> L-Galactono-1,4-lactone. Reaction R07675. No gene is listed for this step.
8) L-Galactono-1,4-lactone <=> Ascorbate. Reaction R00640. No gene is listed for this step.

Keratan sulfate degradation (module M00079, partly present):
1) Keratan sulfate <=> (Gal)2 (GlcNAc)2 (S)3. Reaction R07805. No gene is listed for this step.
2) (Gal)2 (GlcNAc)2 (S)3 <=> (Gal)2 (GlcNAc)2 (S)2. Reaction R07806. No gene is listed for this step.
3) (Gal)2 (GlcNAc)2 (S)2 <=> (Gal)1 (GlcNAc)2 (S)2. G01977 + H2O <=> G13073 + D-Galactose (R07807, EC 3.2.1.23). Catalysed by beta-galactosidase: 116429293.
4) (Gal)1 (GlcNAc)2 (S)2 <=> (Gal)1 (GlcNAc)2 (S)1. G13073 + H2O <=> G13074 + Sulfate (R07808, EC 3.1.6.14). Catalysed by N-acetylglucosamine-6-sulfatase: 116429676.
5) (Gal)1 (GlcNAc)2 (S)1 <=> (Gal)1 (GlcNAc)1 (S)1. G13074 + H2O <=> G01391 + N-Acetyl-D-glucosamine (R07809, EC 3.2.1.52). Catalysed by hexosaminidase: Hexo1 (116428154).
Alternative to steps 4-5: (Gal)1 (GlcNAc)2 (S)2 <=> (Gal)1 (GlcNAc)1 (S)1. G13073 + H2O <=> G01391 + N-Acetyl-D-glucosamine 6-sulfate (R07810, EC 3.2.1.52). Catalysed by hexosaminidase: Hexo1.

Molybdenum cofactor biosynthesis, GTP => molybdenum cofactor (module M00880, partly present):
1) GTP <=> (8S)-3',8-Cyclo-7,8-dihydroguanosine 5'-triphosphate. GTP + S-Adenosyl-L-methionine + Reduced acceptor <=> (8S)-3',8-Cyclo-7,8-dihydroguanosine 5'-triphosphate + 5'-Deoxyadenosine + L-Methionine + Acceptor (R09394, EC 4.1.99.22). Catalysed by GTP 3',8-cyclase / cyclic pyranopterin monophosphate synthase: Mocs1 (116430129).
2) (8S)-3',8-Cyclo-7,8-dihydroguanosine 5'-triphosphate <=> Precursor Z. (8S)-3',8-Cyclo-7,8-dihydroguanosine 5'-triphosphate + H2O <=> Precursor Z + Diphosphate (R11372, EC 4.6.1.17). Catalysed by GTP 3',8-cyclase / cyclic pyranopterin monophosphate synthase: Mocs1.
3) Precursor Z <=> Molybdopterin. Reaction R09395. No gene is listed for this step.
4) Molybdopterin <=> Adenylated molybdopterin. ATP + Molybdopterin <=> Diphosphate + Adenylated molybdopterin (R09726, EC 2.7.7.75). Catalysed by gephyrin: cin (116433381).
5) Adenylated molybdopterin <=> Molybdoenzyme molybdenum cofactor. Adenylated molybdopterin + Molybdate <=> Molybdoenzyme molybdenum cofactor + AMP + H2O (R09735, EC 2.10.1.1). Catalysed by gephyrin: cin.

Ornithine-ammonia cycle (module M00978, partly present):
1) Ammonia <=> L-Glutamine. ATP + L-Glutamate + Ammonia <=> ADP + Orthophosphate + L-Glutamine (R00253, EC 6.3.1.2). Catalysed by glutamine synthetase: Gs2 (116425517).
2) L-Glutamine <=> Carbamoyl phosphate. Reaction R00575 (rudimentary), as in step 1 of module M00051.
3) Carbamoyl phosphate <=> L-Citrulline. Reaction R01398. No gene is listed for this step.
4) L-Citrulline <=> N-(L-Arginino)succinate. ATP + L-Citrulline + L-Aspartate <=> AMP + Diphosphate + N-(L-Arginino)succinate (R01954, EC 6.3.4.5). Catalysed by argininosuccinate synthase: Ass (116428869).
5) N-(L-Arginino)succinate <=> L-Arginine. N-(L-Arginino)succinate <=> Fumarate + L-Arginine (R01086, EC 4.3.2.1). Catalysed by argininosuccinate lyase: Argl (116424220).
6) L-Arginine <=> CO2 + Ammonia. Reaction R13308. No gene is listed for this step.

Catecholamine biosynthesis, tyrosine => dopamine => noradrenaline => adrenaline (module M00042, partly present):
1) L-Tyrosine <=> 3,4-Dihydroxy-L-phenylalanine. Tetrahydrobiopterin + L-Tyrosine + Oxygen <=> 3,4-Dihydroxy-L-phenylalanine + Dihydrobiopterin + H2O (R01815, EC 1.14.16.2). Catalysed by tyrosine 3-monooxygenase: ple (116424395).
2) 3,4-Dihydroxy-L-phenylalanine <=> Dopamine. 3,4-Dihydroxy-L-phenylalanine <=> Dopamine + CO2 (R02080, EC 4.1.1.28). Catalysed by aromatic-L-amino-acid/L-tryptophan decarboxylase: Ddc (116431039), 116431041.
3) Dopamine <=> L-Noradrenaline. Dopamine + 2 Ascorbate + Oxygen <=> L-Noradrenaline + 2 Monodehydroascorbate + H2O (R02535, EC 1.14.17.1). Catalysed by dopamine beta-monooxygenase: Tbh (116432070).
4) L-Noradrenaline <=> L-Adrenaline. Reaction R02533. No gene is listed for this step.

Dermatan sulfate degradation (module M00076, partly present):
1) Dermatan sulfate <=> (GalNAc)2 (GlcA)1 (LIdoA)1 (S)3. Reaction R07820. No gene is listed for this step.
2) (GalNAc)2 (GlcA)1 (LIdoA)1 (S)3 <=> (GalNAc)2 (GlcA)1 (LIdoA)1 (S)2. G13041 + H2O <=> G13042 + Sulfate (R07821, EC 3.1.6.13). Catalysed by iduronate 2-sulfatase: Ids.
3) (GalNAc)2 (GlcA)1 (LIdoA)1 (S)2 <=> (GalNAc)2 (GlcA)1 (S)2. Reaction R07822. No gene is listed for this step.
4) (GalNAc)2 (GlcA)1 (S)2 <=> (GalNAc)2 (GlcA)1 (S)1. G12336 + H2O <=> G13043 + Sulfate (R07823, EC 3.1.6.12). Catalysed by arylsulfatase B: 116427571, 116427572, 116430149, 116434360.
5) (GalNAc)2 (GlcA)1 (S)1 <=> DWA-2. G13043 + H2O <=> DWA-2 + N-Acetylgalactosamine (R07824, EC 3.2.1.35). Catalysed by hyaluronoglucosaminidase: 116427063.

Glycogen biosynthesis, glucose-1P => glycogen/starch (module M00854, partly present):
1) D-Glucose 1-phosphate <=> UDP-glucose. Reaction R00289 (UGP), as in step 3 of module M00549.
2) UDP-glucose <=> Amylose. UDP-glucose + Amylose <=> UDP + Amylose (R00292, EC 2.4.1.11). Catalysed by glycogen synthase: GlyS (116424672).
3) From the substrate of step 1: D-Glucose 1-phosphate <=> ADP-glucose. Reaction R00948. No gene is listed for this step.
4) ADP-glucose <=> Amylose. Reaction R02421. No gene is listed for this step.
5) Amylose <=> Starch (R02110, EC 2.4.1.18). Catalysed by 1,4-alpha-glucan branching enzyme: AGBE (116432343).

Lipoic acid biosynthesis, plants and bacteria, octanoyl-ACP => dihydrolipoyl-E2/H (module M00881, partly present):
1) Octanoyl-[acp] <=> [Lipoyl-carrier protein E2]-N6-octanoyl-L-lysine. Octanoyl-[acp] + Lipoyl-carrier protein E2 <=> [Lipoyl-carrier protein E2]-N6-octanoyl-L-lysine + Acyl-carrier protein (R12427, EC 2.3.1.181). Catalysed by lipoyltransferase 1: Lipt1 (116432245).
2) [Lipoyl-carrier protein E2]-N6-octanoyl-L-lysine <=> Enzyme N6-(dihydrolipoyl)lysine. [Lipoyl-carrier protein E2]-N6-octanoyl-L-lysine + [Fe-S] cluster scaffold protein carrying a [4Fe-4S]2+ cluster + 2 S-Adenosyl-L-methionine + 2 Reduced [2Fe-2S] ferredoxin + 8 H+ <=> Enzyme N6-(dihydrolipoyl)lysine + [Fe-S] cluster scaffold protein + 2 Hydrogen sulfide + 4 Fe2+ + 2 L-Methionine + 2 5'-Deoxyadenosine + 2 Oxidized [2Fe-2S] ferredoxin (R12423, EC 2.8.1.8). Catalysed by lipoyl synthase: Las (116431096).
